One subsystem of Rhodosporidium toruloides-GEM_v1.3.0 (ranaabarghout/kinGEMs), a genome-scale metabolic model of Rhodotorula toruloides NP11: 12 reactions and 8 genes.
The model file names no subsystems; reactions are grouped by the subsystem or pathway that their identifiers have in BiGG, VMH, KEGG or MetaCyc, so a group may be only a fragment of its pathway.

- (R,R)-2,3-butanediol + NAD → (R)-acetoin + H+ + NADH in the cytoplasm. (R,R)-butanediol dehydrogenase (EC 1.1.1.4), encoded by RHTO_04102. Included by getModelFromHomology
- (R)-acetoin + NAD → H+ + NADH + diacetyl in the cytoplasm. (R)-Acetoin:NAD+ oxidoreductase (EC 1.1.1.303), encoded by RHTO_04102. Included by getModelFromHomology
- 2-oxobutanoate + H+ + pyruvate → (S)-2-acetyl-2-hydroxybutanoate + CO2 in the mitochondrion. 2-aceto-2-hydroxybutanoate synthase (EC 2.2.1.6), encoded by (RHTO_03988 and RHTO_03298) or RHTO_03298. Included by getModelFromHomology
- H+ + 2 pyruvate → 2-acetyllactic acid + CO2 in the mitochondrion. acetolactate synthase (EC 2.2.1.6), encoded by (RHTO_03988 and RHTO_03298) or RHTO_03298. Included by getModelFromHomology
- 2 acetyl-CoA → acetoacetyl-CoA + CoA in the cytoplasm. acetyl-CoA C-acetyltransferase (EC 2.3.1.9), encoded by RHTO_02048. Included by getModelFromHomology
- acetoacetyl-CoA + acetyl-CoA + H2O → 3-hydroxy-3-methylglutaryl-CoA + CoA + H+ in the cytoplasm. hydroxymethylglutaryl CoA synthase (EC 2.3.3.10), encoded by RHTO_02305. Included by getModelFromHomology
- 2 acetyl-CoA → acetoacetyl-CoA + CoA in the mitochondrion. acetyl-CoA C-acetyltransferase (EC 2.3.1.9), encoded by RHTO_02048. Included by getModelFromHomology
- acetoacetyl-CoA + acetyl-CoA + H2O → 3-hydroxy-3-methylglutaryl-CoA + CoA + H+ in the mitochondrion. hydroxymethylglutaryl CoA synthase (EC 2.3.3.10), encoded by RHTO_02305. Included by getModelFromHomology
- NAD [nucleus] + (R)-acetoin [nucleus] → H+ [cytoplasm] + diacetyl [nucleus] + NADH [nucleus]. Probable diacetyl reductase [(R)-acetoin forming] 2 (EC 1.1.1.303), encoded by RHTO_04102. Included by getModelFromHomology
- 2-oxoglutarate + gamma-aminobutyrate → L-glutamate + succinic semialdehyde in the cytoplasm. 4-aminobutyrate transaminase (EC 2.6.1.19), encoded by RHTO_00202. Included by getModelFromHomology
- H+ + L-glutamate → CO2 + gamma-aminobutyrate in the cytoplasm. glutamate decarboxylase (EC 4.1.1.15), encoded by RHTO_01440. Included by getModelFromHomology
- H2O + NADP(+) + succinic semialdehyde → 2 H+ + NADPH + succinate in the cytoplasm. succinate-semialdehyde dehydrogenase (NADP) (EC 1.2.1.16), encoded by RHTO_02062. Included by getModelFromHomology

Subsystem: Butanoate metabolism